# Cardiolipin Biosynthesis CL(10:0/11:0/i-14:0/18:2(9Z,11Z)) (SMP0176290, PW177982)

Organism: Homo sapiens
Category: Metabolic

## Summary
Cardiolipin (CL) is an important component of the inner mitochondrial membrane where it constitutes about 20% of the total lipid composition. It is essential for the optimal function of numerous enzymes that are involved in mitochondrial energy metabolism (Wikipedia). Cardiolipin biosynthesis occurs mainly in the mitochondria, but there also exists an alternative synthesis route for CDP-diacylglycerol that takes place in the endoplasmic reticulum. This second route may supplement this pathway. All membrane-localized enzymes are coloured dark green in the image. First, dihydroxyacetone phosphate (or glycerone phosphate) from glycolysis is used by the cytosolic enzyme glycerol-3-phosphate dehydrogenase [NAD(+)] to synthesize sn-glycerol 3-phosphate. Second, the mitochondrial outer membrane enzyme glycerol-3-phosphate acyltransferase esterifies an acyl-group to the sn-1 position of sn-glycerol 3-phosphate to form 1-acyl-sn-glycerol 3-phosphate (lysophosphatidic acid or LPA). Third, the enzyme 1-acyl-sn-glycerol-3-phosphate acyltransferase converts LPA into phosphatidic acid (PA or 1,2-diacyl-sn-glycerol 3-phosphate) by esterifying an acyl-group to the sn-2 position of the glycerol backbone. PA is then transferred to the inner mitochondrial membrane to continue cardiolipin synthesis. Fourth, magnesium-dependent phosphatidate cytidylyltransferase catalyzes the conversion of PA into CDP-diacylglycerol. Fifth, CDP-diacylglycerol--glycerol-3-phosphate 3-phosphatidyltransferase synthesizes phosphatidylglycerophosphate (PGP). Sixth, phosphatidylglycerophosphatase and protein-tyrosine phosphatase dephosphorylates PGP to form phosphatidylglycerol (PG). Last, cardiolipin synthase catalyzes the synthesis of cardiolipin by transferring a phosphatidyl group from a second CDP-diacylglycerol to PG. It requires a divalent metal cation cofactor.

## Proteins
Glycerol-3-phosphate dehydrogenase [NAD(+)], cytoplasmic (GPD1, P21695); 1-Acyl-sn-glycerol-3-phosphate acyltransferase epsilon (AGPAT5, Q9NUQ2); Phosphatidate cytidylyltransferase 2 (CDS2, O95674); CDP-diacylglycerol--glycerol-3-phosphate 3-phosphatidyltransferase, mitochondrial (PGS1, Q32NB8); Phosphatidylglycerophosphatase and protein-tyrosine phosphatase 1 (PTPMT1, Q8WUK0); Cardiolipin synthase (CRLS1, Q9UJA2); Glycerol-3-phosphate acyltransferase

## Genes in the diagram
GPAM

## Metabolites
CDP-DG(i-14:0/18:2(9Z,11Z)); Coenzyme A; Cytidine monophosphate; Cytidine triphosphate; Decanoyl-CoA; Dihydroxyacetone phosphate; Glycerol 3-phosphate; Hydrogen Ion; LysoPA(10:0/0:0); NAD; NADH; PG(16:0/16:0); Phosphate; Pyrophosphate; Undecanoyl-CoA; Water

## Reactions among these elements
1. Dihydroxyacetone phosphate + NADH => Glycerol 3-phosphate + NAD; catalyst: Glycerol-3-phosphate dehydrogenase [NAD(+)], cytoplasmic (GPD1)
2. Decanoyl-CoA + Glycerol 3-phosphate => Coenzyme A + LysoPA(10:0/0:0); catalyst: Glycerol-3-phosphate acyltransferase (GPAM), glycerol-3-phosphate acyltransferase

## References
PMID 16678169, PMID 21173190, PMID 22409430, PMID 18238778, PMID 16460752, PMID 24549054, PMID 7772607, PMID 14702039, PMID 17974005